One subsystem of Path2Models BMID000000141757, a genome-scale metabolic model of Lactobacillus salivarius (strain UCC118): 4 reactions and 8 genes.
The model assigns no subsystems; reactions are grouped by the KEGG pathway of their KEGG reaction, so a group may be only a fragment of its pathway. Arrows are two-way because the pipeline did not curate directions.

- H(+) + dTDP-4-dehydro-6-deoxy-L-mannose(2-) + NADPH ⇌ NADP(+) + dTDP-6-deoxy-beta-L-mannose in the intracellular. dTDP-6-deoxy-L-talose:NADP+ 4-oxidoreductase (EC 1.1.1.133, 1.1.1.134), encoded by LSL_1569 or MetaCyc_GJDJ_1673_MONOMER. KEGG R02776, R02777.
- dTDP-4-dehydro-6-deoxy-L-mannose(2-) ⇌ dTDP-4-dehydro-6-deoxy-alpha-D-glucose in the intracellular. dTDP-4-dehydro-6-deoxy-D-glucose 3,5-epimerase (EC 5.1.3.13), encoded by LSL_1571 or MetaCyc_GJDJ_1675_MONOMER. KEGG R06514.
- H2O + dTDP-4-dehydro-6-deoxy-alpha-D-glucose ⇌ dTDP-alpha-D-glucose in the intracellular. dTDPglucose 4,6-hydro-lyase (EC 4.2.1.46), encoded by LSL_1570 or MetaCyc_GJDJ_1674_MONOMER. KEGG R06513.
- H(+) + diphosphate(3-) + dTDP-alpha-D-glucose ⇌ H(+) + dTTP(3-) + alpha-D-glucose 1-phosphate(2-) in the intracellular. dTTP:alpha-D-glucose-1-phosphate thymidylyltransferase (EC 2.7.7.24, 2.7.7.33), encoded by LSL_1572 or MetaCyc_GJDJ_1676_MONOMER. KEGG R02328.

Subsystem: Polyketide sugar unit biosynthesis